AGORA2 Staphylococcus aureus M0998: Glycerophospholipid metabolism
Organism: Staphylococcus aureus M0998
160 reactions and 22 genes.

reaction | equation | compartment | EC | gene rule | PMID
14-methyl-hexa-decanoyl-ACP[acyl-carrier-protein] transferase | 14-methyl-hexa-decanoyl-ACP + CoA <-> acyl carrier protein + fa12coa,Anteiso-C17:0 CoA Anteisoheptadecanoyl-CoA | cytosol | 2.3.1.180 | U3W_RS07745 | -
2-methylbutanoyl-CoA[acyl-carrier-protein] transferase | 2-methylbutanoyl-CoA(4-) + acyl carrier protein <-> 2-methylbutanoyl-ACP,2-methylbutyryl-ACP + CoA | cytosol | 2.3.1.180 | U3W_RS07745 | -
12-methyl-tetra-decanoyl-ACP[acyl-carrier-protein] transferase | 12-methyl-tetra-decanoyl-ACP + CoA <-> acyl carrier protein + fa4coa,Anteiso-C15:0 CoA Anteisopentadecanoyl-CoA | cytosol | 2.3.1.180 | U3W_RS07745 | -
2-methylpropionyl-CoA[acyl-carrier-protein] transferase | acyl carrier protein + isobutyryl-CoA(4-) <-> 2-methylpropionyl-ACP,isobutyryl-ACP + CoA | cytosol | 2.3.1.180 | U3W_RS07745 | -
14-methyl-pentadecanoyl-ACP[acyl-carrier-protein] transferase | 14-methyl-pentadecanoyl-ACP + CoA <-> acyl carrier protein + fa6coa,Iso-C16:0 CoA Isohexadecanoyl-CoA | cytosol | 2.3.1.180 | U3W_RS07745 | -
15-methyl-hexa-decanoyl-ACP[acyl-carrier-protein] transferase | 15-methyl-hexa-decanoyl-ACP + CoA <-> acyl carrier protein + fa11coa, Iso-C17:0 CoA Isoheptadecanoyl-CoA | cytosol | 2.3.1.180 | U3W_RS07745 | -
13-methyl-tetra-decanoyl-ACP[acyl-carrier-protein] transferase | 13-methyl-tetra-decanoyl-ACP + CoA <-> acyl carrier protein + fa3coa,Iso-C15:0 CoA Isopentadecanoyl-CoA | cytosol | 2.3.1.180 | U3W_RS07745 | -
12-methyl-tridecanoyl-ACP[acyl-carrier-protein] transferase | 12-methyl-tridecanoyl-ACP + CoA <-> acyl carrier protein + fa1coa,Iso-C14:0 CoA Isotetradecanoyl-CoA | cytosol | 2.3.1.180 | U3W_RS07745 | -
3-methylbutanoyl-CoA[acyl-carrier-protein] transferase | acyl carrier protein + Isovaleryl-CoA <-> 3-methylbutanoyl-ACP,isovaleryl-ACP + CoA | cytosol | 2.3.1.180 | U3W_RS07745 | -
hexadecanoyl-ACP[acyl-carrier-protein] transferase | CoA + Palmitoyl-ACP (n-C16:0ACP) <-> acyl carrier protein + Palmitoyl-CoA (n-C16:0CoA) | cytosol | 2.3.1.180 | U3W_RS07745 | -
stearyl-ACP[acyl-carrier-protein] transferase | CoA + Octadecanoyl-ACP (n-C18:0ACP) <-> acyl carrier protein + Stearoyl-CoA (n-C18:0CoA) | cytosol | 2.3.1.180 | U3W_RS07745 | -
tetradecanoyl-ACP[acyl-carrier-protein] transferase | CoA + Myristoyl-ACP (n-C14:0ACP) <-> acyl carrier protein + Tetradecanoyl-CoA (n-C14:0CoA) | cytosol | 2.3.1.180 | U3W_RS07745 | -
myristoyl-1-acylglycerol-3-phosphate O-acyltransferase | 1-tetradecanoyl-sn-glycerol 3-phosphate + Tetradecanoyl-CoA (n-C14:0CoA) -> CoA + 1,2-ditetradecanoyl-sn-glycerol 3-phosphate | cytosol | 2.3.1.51 | U3W_RS10170 | -
CDP-diacylglycerol synthetase (n-C14:0) | CTP + H+ + 1,2-ditetradecanoyl-sn-glycerol 3-phosphate -> CDP-1,2-ditetradecanoylglycerol + Diphosphate | cytosol | 2.7.7.41 | U3W_RS07905 | -
Phosphatidylglycerol synthase (n-C14:0) | CDP-1,2-ditetradecanoylglycerol + Glycerol 3-phosphate -> CMP + H+ + Phosphatidylglycerophosphate (ditetradecanoyl, n-C14:0) | cytosol | 2.7.8.5 | U3W_RS08015 | -
stearoyl-1-acylglycerol-3-phosphate O-acyltransferase | 1-octadecanoyl-sn-glycerol 3-phosphate + Stearoyl-CoA (n-C18:0CoA) -> CoA + 1,2-dioctadecanoyl-sn-glycerol 3-phosphate | cytosol | 2.3.1.51 | U3W_RS10170 | -
CDP-diacylglycerol synthetase (n-C18:0) | CTP + H+ + 1,2-dioctadecanoyl-sn-glycerol 3-phosphate -> CDP-1,2-dioctadecanoylglycerol + Diphosphate | cytosol | 2.7.7.41 | U3W_RS07905 | -
Phosphatidylglycerol synthase (n-C18:0) | CDP-1,2-dioctadecanoylglycerol + Glycerol 3-phosphate -> CMP + H+ + Phosphatidylglycerophosphate (dioctadecanoyl, n-C18:0) | cytosol | 2.7.8.5 | U3W_RS08015 | -
phosphatidylglycerol phosphate phosphatase (n-C18:0) | H2O + Phosphatidylglycerophosphate (dioctadecanoyl, n-C18:0) -> Phosphatidylglycerol (dioctadecanoyl, n-C18:0) + phosphate | cytosol | 3.1.3.27 | - | -
stearoyl-cardiolipin synthase | 2 Phosphatidylglycerol (dioctadecanoyl, n-C18:0) <-> cardiolipin (tetraoctadecanoyl, n-C18:0) + Glycerol | cytosol | 2.7.8.- | U3W_RS08195 or U3W_RS12230 | -
myristoyl-cardiolipin synthase | 2 Phosphatidylglycerol (ditetradecanoyl, n-C14:0) <-> cardiolipin (tetratetradecanoyl, n-C14:0) + Glycerol | cytosol | 2.7.8.- | U3W_RS12230 or U3W_RS08195 | -
palmitoyl-cardiolipin synthase | 2 Phosphatidylglycerol (dihexadecanoyl, n-C16:0) <-> cardiolipin (tetrahexadecanoyl, n-C16:0) + Glycerol | cytosol | 2.7.8.- | U3W_RS08195 or U3W_RS12230 | -
anteisopentadecanoyl-cardiolipin synthase | 2 Phosphatidylglycerol (12-methyl-tetradecanoyl, anteiso-C15) <-> cardiolipin (12-methyl-tetradecanoyl, anteiso-C15) + Glycerol | cytosol | 2.7.8.- | U3W_RS08195 or U3W_RS12230 | -
anteisoheptadecanoyl-cardiolipin synthase | 2 Phosphatidylglycerol (14-methyl-hexadecanoyl, anteiso-C17) <-> cardiolipin (14-methyl-hexadecanoyl, anteiso-C17) + Glycerol | cytosol | 2.7.8.- | U3W_RS08195 or U3W_RS12230 | -
isotetradecanoyl-cardiolipin synthase | 2 Phosphatidylglycerol (12-methyltridecanoyl, iso-C14) <-> cardiolipin (12-methyl-tridecanoyl, iso-C14) + Glycerol | cytosol | 2.7.8.- | U3W_RS08195 or U3W_RS12230 | -
isopentadecanoyl-cardiolipin synthase | 2 Phosphatidylglycerol (13-methyltetradecanoyl, iso-C15) <-> cardiolipin (13-methyl-tetradecanoyl, iso-C15) + Glycerol | cytosol | 2.7.8.- | U3W_RS12230 or U3W_RS08195 | -
isohexadecanoyl-cardiolipin synthase | 2 Phosphatidylglycerol (14-methylpentadecanoyl, iso-C16) <-> cardiolipin (14-methyl-pentadecanoyl, iso-C16) + Glycerol | cytosol | 2.7.8.- | U3W_RS12230 or U3W_RS08195 | -
isoheptadecanoyl-cardiolipin synthase | 2 Phosphatidylglycerol (15-methyl-hexadecanoyl, iso-C17) <-> cardiolipin (15-methyl-hexadecanoyl, iso-C17) + Glycerol | cytosol | 2.7.8.- | U3W_RS08195 or U3W_RS12230 | -
Glycerol Kinase | ATP + Glycerol -> ADP + Glycerol 3-phosphate + H+ | cytosol | 2.7.1.30 | U3W_RS08095 | -
glycerol-3-phosphate acyltransferase (C12:0) | Dodecanoyl-ACP (n-C12:0ACP) + Glycerol 3-phosphate -> 1-acyl-sn-glycerol 3-phosphate(2-) + acyl carrier protein | cytosol | 2.3.1.15 | U3W_RS08365 and U3W_RS07740 | -
1-tetradecanoyl-sn-glycerol 3-phosphate O-acyltransferase (n-C12:0) | 1-acyl-sn-glycerol 3-phosphate(2-) + Dodecanoyl-ACP (n-C12:0ACP) -> acyl carrier protein + 1,2-didodecanoyl-sn-glycerol 3-phosphate | cytosol | 2.3.1.51 | U3W_RS10170 | -
CDP-diacylglycerol synthetase (n-C12:0) | CTP + H+ + 1,2-didodecanoyl-sn-glycerol 3-phosphate -> CDP-1,2-didodecanoylglycerol + Diphosphate | cytosol | 2.7.7.41 | U3W_RS07905 | -
Phosphatidylglycerol synthase (n-C12:0) | CDP-1,2-didodecanoylglycerol + Glycerol 3-phosphate -> CMP + H+ + Phosphatidylglycerophosphate (didodecanoyl, n-C12:0) | cytosol | 2.7.8.5 | U3W_RS08015 | -
Lysophospholipase L1 (2-acylglycerophosphotidate, n-C12:0) | 1-acyl-sn-glycerol 3-phosphate(2-) + H2O -> laurate + Glycerol 3-phosphate + H+ | cytosol | 3.1.1.5 | U3W_RS08105 or U3W_RS10345 | -
glycerol-3-phosphate acyltransferase (C14:0) | Glycerol 3-phosphate + Myristoyl-ACP (n-C14:0ACP) -> 1-tetradecanoyl-sn-glycerol 3-phosphate + acyl carrier protein | cytosol | 2.3.1.15 | U3W_RS07740 and U3W_RS08365 | -
1-tetradecanoyl-sn-glycerol 3-phosphate O-acyltransferase (n-C14:0) | 1-tetradecanoyl-sn-glycerol 3-phosphate + Myristoyl-ACP (n-C14:0ACP) -> acyl carrier protein + 1,2-ditetradecanoyl-sn-glycerol 3-phosphate | cytosol | 2.3.1.51 | U3W_RS10170 | -
Lysophospholipase L1 (2-acylglycerophosphotidate, n-C14:0) | 1-tetradecanoyl-sn-glycerol 3-phosphate + H2O -> Glycerol 3-phosphate + H+ + tetradecanoate (n-C14:0) | cytosol | 3.1.1.5 | U3W_RS10345 or U3W_RS08105 | -
glycerol-3-phosphate acyltransferase (C14:1) | Glycerol 3-phosphate + cis-tetradec-7-enoyl-[acyl-carrier protein] (n-C14:1) -> 1-tetradec-7-enoyl-sn-glycerol 3-phosphate + acyl carrier protein | cytosol | 2.3.1.15 | U3W_RS07740 and U3W_RS08365 | -
1-tetradec-7-enoyl-sn-glycerol 3-phosphate O-acyltransferase (n-C14:1) | 1-tetradec-7-enoyl-sn-glycerol 3-phosphate + cis-tetradec-7-enoyl-[acyl-carrier protein] (n-C14:1) -> acyl carrier protein + 1,2-ditetradec-7-enoyl-sn-glycerol 3-phosphate | cytosol | 2.3.1.51 | U3W_RS10170 | -
CDP-diacylglycerol synthetase (n-C14:1) | CTP + H+ + 1,2-ditetradec-7-enoyl-sn-glycerol 3-phosphate -> CDP-1,2-ditetradec-7-enoylglycerol + Diphosphate | cytosol | 2.7.7.41 | U3W_RS07905 | -
Phosphatidylglycerol synthase (n-C14:1) | CDP-1,2-ditetradec-7-enoylglycerol + Glycerol 3-phosphate -> CMP + H+ + Phosphatidylglycerophosphate (ditetradec-7-enoyl, n-C14:1) | cytosol | 2.7.8.5 | U3W_RS08015 | -
Lysophospholipase L1 (2-acylglycerophosphotidate, n-C14:1) | 1-tetradec-7-enoyl-sn-glycerol 3-phosphate + H2O -> Glycerol 3-phosphate + H+ + tetradecenoate (n-C14:1) | cytosol | 3.1.1.5 | U3W_RS08105 or U3W_RS10345 | -
glycerol-3-phosphate acyltransferase (C16:0) | Glycerol 3-phosphate + Palmitoyl-ACP (n-C16:0ACP) -> 1-hexadecanoyl-sn-glycerol 3-phosphate + acyl carrier protein | cytosol | 2.3.1.15 | U3W_RS07740 and U3W_RS08365 | -
palmitoyl-1-acylglycerol-3-phosphate O-acyltransferase | 1-hexadecanoyl-sn-glycerol 3-phosphate + Palmitoyl-CoA (n-C16:0CoA) -> CoA + 1,2-dihexadecanoyl-sn-glycerol 3-phosphate | cytosol | 2.3.1.51 | U3W_RS10170 | -
CDP-diacylglycerol synthetase (n-C16:0) | CTP + H+ + 1,2-dihexadecanoyl-sn-glycerol 3-phosphate -> CDP-1,2-dihexadecanoylglycerol + Diphosphate | cytosol | 2.7.7.41 | U3W_RS07905 | -
Phosphatidylglycerol synthase (n-C16:0) | CDP-1,2-dihexadecanoylglycerol + Glycerol 3-phosphate -> CMP + H+ + Phosphatidylglycerophosphate (dihexadecanoyl, n-C16:0) | cytosol | 2.7.8.5 | U3W_RS08015 | -
1-hexadecanoyl-sn-glycerol 3-phosphate O-acyltransferase (n-C16:0) | 1-hexadecanoyl-sn-glycerol 3-phosphate + Palmitoyl-ACP (n-C16:0ACP) -> acyl carrier protein + 1,2-dihexadecanoyl-sn-glycerol 3-phosphate | cytosol | 2.3.1.51 | U3W_RS10170 | -
Lysophospholipase L1 (2-acylglycerophosphotidate, n-C16:0) | 1-hexadecanoyl-sn-glycerol 3-phosphate + H2O -> Glycerol 3-phosphate + H+ + Hexadecanoate (n-C16:0) | cytosol | 3.1.1.5 | U3W_RS08105 or U3W_RS10345 | -
glycerol-3-phosphate acyltransferase (C16:1) | Glycerol 3-phosphate + cis-hexadec-9-enoyl-[acyl-carrier protein] (n-C16:1) -> 1-hexadec-9-enoyl-sn-glycerol 3-phosphate + acyl carrier protein | cytosol | 2.3.1.15 | U3W_RS08365 and U3W_RS07740 | -
1-hexadec-7-enoyl-sn-glycerol 3-phosphate O-acyltransferase (n-C16:1) | 1-hexadec-9-enoyl-sn-glycerol 3-phosphate + cis-hexadec-9-enoyl-[acyl-carrier protein] (n-C16:1) -> acyl carrier protein + 1,2-dihexadec-9-enoyl-sn-glycerol 3-phosphate | cytosol | 2.3.1.51 | U3W_RS10170 | -
CDP-diacylglycerol synthetase (n-C16:1) | CTP + H+ + 1,2-dihexadec-9-enoyl-sn-glycerol 3-phosphate -> CDP-1,2-dihexadec-9-enoylglycerol + Diphosphate | cytosol | 2.7.7.41 | U3W_RS07905 | -
Phosphatidylglycerol synthase (n-C16:1) | CDP-1,2-dihexadec-9-enoylglycerol + Glycerol 3-phosphate -> CMP + H+ + Phosphatidylglycerophosphate (dihexadec-9-enoyl, n-C16:1) | cytosol | 2.7.8.5 | U3W_RS08015 | -
Lysophospholipase L1 (2-acylglycerophosphotidate, n-C16:1) | 1-hexadec-9-enoyl-sn-glycerol 3-phosphate + H2O -> Glycerol 3-phosphate + H+ + Hexadecenoate (n-C16:1) | cytosol | 3.1.1.5 | U3W_RS08105 or U3W_RS10345 | -
glycerol-3-phosphate acyltransferase (C18:0) | Glycerol 3-phosphate + Octadecanoyl-ACP (n-C18:0ACP) -> 1-octadecanoyl-sn-glycerol 3-phosphate + acyl carrier protein | cytosol | 2.3.1.15 | U3W_RS08365 and U3W_RS07740 | -
1-octadecanoyl-sn-glycerol 3-phosphate O-acyltransferase (n-C18:0) | 1-octadecanoyl-sn-glycerol 3-phosphate + Octadecanoyl-ACP (n-C18:0ACP) -> acyl carrier protein + 1,2-dioctadecanoyl-sn-glycerol 3-phosphate | cytosol | 2.3.1.51 | U3W_RS10170 | -
Phosphatidate phosphatase (n-C18:0) | H2O + 1,2-dioctadecanoyl-sn-glycerol 3-phosphate -> 1,2-Diacyl-sn-glycerol (dioctadecanoyl, n-C18:0) + phosphate | cytosol | 3.1.3.4 | - | -
diacylglycerol kinase (n-C18:0) | 1,2-Diacyl-sn-glycerol (dioctadecanoyl, n-C18:0) + ATP -> ADP + H+ + 1,2-dioctadecanoyl-sn-glycerol 3-phosphate | cytosol | 2.7.1.107 | U3W_RS09410 | -
Lysophospholipase L1 (2-acylglycerophosphotidate, n-C18:0) | 1-octadecanoyl-sn-glycerol 3-phosphate + H2O -> Glycerol 3-phosphate + H+ + octadecanoate (n-C18:0) | cytosol | 3.1.1.5 | U3W_RS10345 or U3W_RS08105 | -
glycerol-3-phosphate acyltransferase (C18:1) | Glycerol 3-phosphate + cis-octadec-11-enoyl-[acyl-carrier protein] (n-C18:1) -> 1-octadec-11-enoyl-sn-glycerol 3-phosphate + acyl carrier protein | cytosol | 2.3.1.15 | U3W_RS08365 and U3W_RS07740 | -
1-octadec-7-enoyl-sn-glycerol 3-phosphate O-acyltransferase (n-C18:1) | 1-octadec-11-enoyl-sn-glycerol 3-phosphate + cis-octadec-11-enoyl-[acyl-carrier protein] (n-C18:1) -> acyl carrier protein + 1,2-dioctadec-11-enoyl-sn-glycerol 3-phosphate | cytosol | 2.3.1.51 | U3W_RS10170 | -
CDP-diacylglycerol synthetase (n-C18:1) | CTP + H+ + 1,2-dioctadec-11-enoyl-sn-glycerol 3-phosphate -> CDP-1,2-dioctadec-11-enoylglycerol + Diphosphate | cytosol | 2.7.7.41 | U3W_RS07905 | -
Phosphatidylglycerol synthase (n-C18:1) | CDP-1,2-dioctadec-11-enoylglycerol + Glycerol 3-phosphate -> CMP + H+ + Phosphatidylglycerophosphate (dioctadec-11-enoyl, n-C18:1) | cytosol | 2.7.8.5 | U3W_RS08015 | -
Lysophospholipase L1 (2-acylglycerophosphotidate, n-C18:1) | 1-octadec-11-enoyl-sn-glycerol 3-phosphate + H2O -> Glycerol 3-phosphate + H+ + octadecenoate (n-C18:1) | cytosol | 3.1.1.5 | U3W_RS08105 or U3W_RS10345 | -
anteisopentadecanoyl-glycerol-3-phosphate O-acyltransferase | fa4coa,Anteiso-C15:0 CoA Anteisopentadecanoyl-CoA + Glycerol 3-phosphate + H+ -> 1-anteisopentadecanoyl-sn-glycerol 3-phosphate (12-methyl-tetradecanoyl, anteiso-C15) + CoA | cytosol | 2.3.1.15 | U3W_RS08365 and U3W_RS07740 | -
anteisopentadecanoyl-1-acylglycerol-3-phosphate O-acyltransferase | 1-anteisopentadecanoyl-sn-glycerol 3-phosphate (12-methyl-tetradecanoyl, anteiso-C15) + fa4coa,Anteiso-C15:0 CoA Anteisopentadecanoyl-CoA -> CoA + H+ + 1,2-dianteisopentadecanoyl-sn-glycerol 3-phosphate (12-methyl-tetradecanoyl, anteiso-C15) | cytosol | 2.3.1.51 | U3W_RS10170 | -
anteisopentadecanoyl-phosphatidate cytidylyltransferase | CTP + H+ + 1,2-dianteisopentadecanoyl-sn-glycerol 3-phosphate (12-methyl-tetradecanoyl, anteiso-C15) -> CDP-1,2-dianteisopentadecanoylglycerol (12-methyl-tetradecanoyl, anteiso-C15) + Diphosphate | cytosol | 2.7.7.41 | U3W_RS07905 | -
anteisopentadecanoyl-CDPdiacylglycerolsn-glycerol-3-phosphate 3-phosphatidyltransferase | CDP-1,2-dianteisopentadecanoylglycerol (12-methyl-tetradecanoyl, anteiso-C15) + Glycerol 3-phosphate -> CMP + H+ + Phosphatidylglycerophosphate (12-methyl-tetradecanoyl, anteiso-C15) | cytosol | 2.7.8.5 | U3W_RS08015 | -
anteisoheptadecanoyl-glycerol-3-phosphate O-acyltransferase | fa12coa,Anteiso-C17:0 CoA Anteisoheptadecanoyl-CoA + Glycerol 3-phosphate -> 1-anteisoheptadecanoyl-sn-glycerol 3-phosphate (14-methyl-hexadecanoyl, anteiso-C17) + CoA | cytosol | 2.3.1.15 | U3W_RS08365 and U3W_RS07740 | -
anteisoheptadecanoyl-1-acylglycerol-3-phosphate O-acyltransferase | 1-anteisoheptadecanoyl-sn-glycerol 3-phosphate (14-methyl-hexadecanoyl, anteiso-C17) + fa12coa,Anteiso-C17:0 CoA Anteisoheptadecanoyl-CoA -> CoA + 1,2-dianteisoheptadecanoyl-sn-glycerol 3-phosphate (14-methyl-hexadecanoyl, anteiso-C17) | cytosol | 2.3.1.51 | U3W_RS10170 | -
anteisoheptadecanoyl-phosphatidate cytidylyltransferase | CTP + H+ + 1,2-dianteisoheptadecanoyl-sn-glycerol 3-phosphate (14-methyl-hexadecanoyl, anteiso-C17) -> CDP-1,2-dianteisoheptadecanoylglycerol (14-methyl-hexadecanoyl, anteiso-C17) + Diphosphate | cytosol | 2.7.7.41 | U3W_RS07905 | -
anteisoheptadecanoyl-CDPdiacylglycerolsn-glycerol-3-phosphate 3-phosphatidyltransferase | CDP-1,2-dianteisoheptadecanoylglycerol (14-methyl-hexadecanoyl, anteiso-C17) + Glycerol 3-phosphate -> CMP + H+ + Phosphatidylglycerophosphate (14-methyl-hexadecanoyl, anteiso-C17) | cytosol | 2.7.8.5 | U3W_RS08015 | -
anteisoheptadecanoyl-Phosphatidylglycerophosphate phosphohydrolase | H2O + Phosphatidylglycerophosphate (14-methyl-hexadecanoyl, anteiso-C17) -> Phosphatidylglycerol (14-methyl-hexadecanoyl, anteiso-C17) + phosphate | cytosol | 3.1.3.27 | - | -
anteisoheptadecanoyl-CDPdiacylglycerol-serine O-phosphatidyltransferase | CDP-1,2-dianteisoheptadecanoylglycerol (14-methyl-hexadecanoyl, anteiso-C17) + L-serine -> CMP + H+ + Phosphatidylserine (14-methyl-hexadecanoyl, anteiso-C17) | cytosol | 2.7.8.8 | - | -
anteisoheptadecanoyl-phosphatidylserine decarboxylase | H+ + Phosphatidylserine (14-methyl-hexadecanoyl, anteiso-C17) -> CO2 + Phosphatidylethanolamine (14-methyl-hexadecanoyl, anteiso-C17) | cytosol | 4.1.1.65 | - | -
anteisoheptadecanoyl-phosphatidic acid phosphatase | H2O + 1,2-dianteisoheptadecanoyl-sn-glycerol 3-phosphate (14-methyl-hexadecanoyl, anteiso-C17) -> 1,2-Dianteisoheptadecanoyl-sn-glycerol + phosphate | cytosol | 3.1.3.4 | - | -
anteisoheptadecanoyl-UDP-glucosyltransferase (monoglucosyl) | 1,2-Dianteisoheptadecanoyl-sn-glycerol + UDPglucose <-> H+ + Monoglucosyl-1,2 dianteisoheptadecanoylglycerol + UDP | cytosol | - | U3W_RS06690 | -
anteisoheptadecanoyl-UDP-glucosyltransferase (diglucosyl) | Monoglucosyl-1,2 dianteisoheptadecanoylglycerol + UDPglucose <-> Diglucosyl-1,2 dianteisoheptadecanoylglycerol + H+ + UDP | cytosol | - | U3W_RS06690 | -
anteisoheptadecanoyl-Diacylglycerol kinase | 1,2-Dianteisoheptadecanoyl-sn-glycerol + ATP -> ADP + H+ + 1,2-dianteisoheptadecanoyl-sn-glycerol 3-phosphate (14-methyl-hexadecanoyl, anteiso-C17) | cytosol | 2.7.1.107 | U3W_RS09410 | -
isotetradecanoyl-glycerol-3-phosphate O-acyltransferase | Glycerol 3-phosphate + H+ + fa1coa,Iso-C14:0 CoA Isotetradecanoyl-CoA -> 1-isotetradecanoyl-sn-glycerol 3-phosphate (12-methyl-tridecanoyl, iso-C14) + CoA | cytosol | 2.3.1.15 | U3W_RS08365 and U3W_RS07740 | -
isotetradecanoyl-1-acylglycerol-3-phosphate O-acyltransferase | 1-isotetradecanoyl-sn-glycerol 3-phosphate (12-methyl-tridecanoyl, iso-C14) + fa1coa,Iso-C14:0 CoA Isotetradecanoyl-CoA -> CoA + H+ + 1,2-diisotetradecanoyl-sn-glycerol 3-phosphate (12-methyl-tridecanoyl, iso-C14) | cytosol | 2.3.1.51 | U3W_RS10170 | -
isotetradecanoyl-phosphatidate cytidylyltransferase | CTP + H+ + 1,2-diisotetradecanoyl-sn-glycerol 3-phosphate (12-methyl-tridecanoyl, iso-C14) -> CDP-1,2-diisotetradecanoylglycerol (12-methyl-tridecanoyl, iso-C14) + Diphosphate | cytosol | 2.7.7.41 | U3W_RS07905 | -
isotetradecanoyl-CDPdiacylglycerolsn-glycerol-3-phosphate 3-phosphatidyltransferase | CDP-1,2-diisotetradecanoylglycerol (12-methyl-tridecanoyl, iso-C14) + Glycerol 3-phosphate -> CMP + H+ + Phosphatidylglycerophosphate (12-methyltridecanoyl, iso-C14) | cytosol | 2.7.8.5 | U3W_RS08015 | -
isopentadecanoyl-glycerol-3-phosphate O-acyltransferase | Glycerol 3-phosphate + H+ + fa3coa,Iso-C15:0 CoA Isopentadecanoyl-CoA -> 1-isopentadecanoyl-sn-glycerol 3-phosphate (13-methyl-tetradecanoyl, iso-C15) + CoA | cytosol | 2.3.1.15 | U3W_RS07740 and U3W_RS08365 | -
isopentadecanoyl-1-acylglycerol-3-phosphate O-acyltransferase | 1-isopentadecanoyl-sn-glycerol 3-phosphate (13-methyl-tetradecanoyl, iso-C15) + fa3coa,Iso-C15:0 CoA Isopentadecanoyl-CoA -> CoA + H+ + 1,2-diisopentadecanoyl-sn-glycerol 3-phosphate (13-methyl-tetradecanoyl, iso-C15) | cytosol | 2.3.1.51 | U3W_RS10170 | -
isopentadecanoyl-phosphatidate cytidylyltransferase | CTP + H+ + 1,2-diisopentadecanoyl-sn-glycerol 3-phosphate (13-methyl-tetradecanoyl, iso-C15) -> CDP-1,2-diisopentadecanoylglycerol (13-methyl-tetradecanoyl, iso-C15) + Diphosphate | cytosol | 2.7.7.41 | U3W_RS07905 | -
isopentadecanoyl-CDPdiacylglycerolsn-glycerol-3-phosphate 3-phosphatidyltransferase | CDP-1,2-diisopentadecanoylglycerol (13-methyl-tetradecanoyl, iso-C15) + Glycerol 3-phosphate -> CMP + H+ + Phosphatidylglycerophosphate (13-methyltetradecanoyl, iso-C15) | cytosol | 2.7.8.5 | U3W_RS08015 | -
isohexadecanoyl-glycerol-3-phosphate O-acyltransferase | Glycerol 3-phosphate + H+ + fa6coa,Iso-C16:0 CoA Isohexadecanoyl-CoA -> 1-isohexadecanoyl-sn-glycerol 3-phosphate (14-methyl-pentadecanoyl, iso-C16) + CoA | cytosol | 2.3.1.15 | U3W_RS08365 and U3W_RS07740 | -
isohexadecanoyl-1-acylglycerol-3-phosphate O-acyltransferase | 1-isohexadecanoyl-sn-glycerol 3-phosphate (14-methyl-pentadecanoyl, iso-C16) + fa6coa,Iso-C16:0 CoA Isohexadecanoyl-CoA -> CoA + H+ + 1,2-diisohexadecanoyl-sn-glycerol 3-phosphate (14-methyl-pentadecanoyl, iso-C16) | cytosol | 2.3.1.51 | U3W_RS10170 | -
isohexadecanoyl-phosphatidate cytidylyltransferase | CTP + H+ + 1,2-diisohexadecanoyl-sn-glycerol 3-phosphate (14-methyl-pentadecanoyl, iso-C16) -> CDP-1,2-diisohexadecanoylglycerol (14-methyl-pentadecanoyl, iso-C16) + Diphosphate | cytosol | 2.7.7.41 | U3W_RS07905 | -
isohexadecanoyl-CDPdiacylglycerolsn-glycerol-3-phosphate 3-phosphatidyltransferase | CDP-1,2-diisohexadecanoylglycerol (14-methyl-pentadecanoyl, iso-C16) + Glycerol 3-phosphate -> CMP + H+ + Phosphatidylglycerophosphate (14-methylpentadecanoyl, iso-C16) | cytosol | 2.7.8.5 | U3W_RS08015 | -
isoheptadecanoyl-glycerol-3-phosphate O-acyltransferase | Glycerol 3-phosphate + fa11coa, Iso-C17:0 CoA Isoheptadecanoyl-CoA -> 1-isoheptadecanoyl-sn-glycerol 3-phosphate (15-methyl-hexadecanoyl, iso-C17) + CoA | cytosol | 2.3.1.15 | U3W_RS08365 and U3W_RS07740 | -
isoheptadecanoyl-1-acylglycerol-3-phosphate O-acyltransferase | 1-isoheptadecanoyl-sn-glycerol 3-phosphate (15-methyl-hexadecanoyl, iso-C17) + fa11coa, Iso-C17:0 CoA Isoheptadecanoyl-CoA -> CoA + 1,2-diisoheptadecanoyl-sn-glycerol 3-phosphate (15-methyl-hexadecanoyl, iso-C17) | cytosol | 2.3.1.51 | U3W_RS10170 | -
isoheptadecanoyl-phosphatidate cytidylyltransferase | CTP + H+ + 1,2-diisoheptadecanoyl-sn-glycerol 3-phosphate (15-methyl-hexadecanoyl, iso-C17) -> CDP-1,2-diisoheptadecanoylglycerol (15-methyl-hexadecanoyl, iso-C17) + Diphosphate | cytosol | 2.7.7.41 | U3W_RS07905 | -
isoheptadecanoyl-CDPdiacylglycerolsn-glycerol-3-phosphate 3-phosphatidyltransferase | CDP-1,2-diisoheptadecanoylglycerol (15-methyl-hexadecanoyl, iso-C17) + Glycerol 3-phosphate -> CMP + H+ + Phosphatidylglycerophosphate (15-methyl-hexadecanoyl, iso-C17) | cytosol | 2.7.8.5 | U3W_RS08015 | -
isoheptadecanoyl-Phosphatidylglycerophosphate phosphohydrolase | H2O + Phosphatidylglycerophosphate (15-methyl-hexadecanoyl, iso-C17) -> Phosphatidylglycerol (15-methyl-hexadecanoyl, iso-C17) + phosphate | cytosol | 3.1.3.27 | - | -
isoheptadecanoyl-CDPdiacylglycerol-serine O-phosphatidyltransferase | CDP-1,2-diisoheptadecanoylglycerol (15-methyl-hexadecanoyl, iso-C17) + L-serine -> CMP + H+ + Phosphatidylserine (15-methyl-hexadecanoyl, iso-C17) | cytosol | 2.7.8.8 | - | -
isoheptadecanoyl-phosphatidylserine decarboxylase | H+ + Phosphatidylserine (15-methyl-hexadecanoyl, iso-C17) -> CO2 + Phosphatidylethanolamine (15-methyl-hexadecanoyl, iso-C17) | cytosol | 4.1.1.65 | - | -
isoheptadecanoyl-phosphatidic acid phosphatase | H2O + 1,2-diisoheptadecanoyl-sn-glycerol 3-phosphate (15-methyl-hexadecanoyl, iso-C17) -> 1,2-Diisoheptadecanoyl-sn-glycerol + phosphate | cytosol | 3.1.3.4 | - | -
isoheptadecanoyl-Diacylglycerol kinase | 1,2-Diisoheptadecanoyl-sn-glycerol + ATP -> ADP + H+ + 1,2-diisoheptadecanoyl-sn-glycerol 3-phosphate (15-methyl-hexadecanoyl, iso-C17) | cytosol | 2.7.1.107 | U3W_RS09410 | -
glycerol-3-phosphate cytidylyltransferase | CTP + Glycerol 3-phosphate + H+ -> CDPglycerol + Diphosphate | cytosol | 2.7.7.39 | U3W_RS04940 | -
Glycerol-3-Phosphate Dehydrogenase (NAD) | Glycerol 3-phosphate + NAD+ <-> Dihydroxyacetone phosphate + H+ + NADH | cytosol | 1.1.1.94 | U3W_RS08945 | -
Alkaline Phosphatase | Dihydroxyacetone phosphate + H2O -> glycerone + phosphate | cytosol | 3.1.3.1 | U3W_RS14870 | -
glycerol-3-phosphate dehydrogenase (NADP) | Glycerol 3-phosphate + NADP+ -> Dihydroxyacetone phosphate + H+ + NADPH | cytosol | 1.1.1.94 | U3W_RS08945 | -
glycerol-3-phosphate dehydrogenase (ubiquinone-8) | Glycerol 3-phosphate + Ubiquinone-8 -> Dihydroxyacetone phosphate + Ubiquinol-8 | cytosol | 1.1.99.5 | U3W_RS08100 | -
glycerol-3-phosphate dehydrogenase (menaquinone-8) | Glycerol 3-phosphate + Menaquinone 8 -> Dihydroxyacetone phosphate + Menaquinol 8 | cytosol | 1.1.99.5 | U3W_RS08100 | -
glycerol-3-phosphate dehydrogenase (demethylmenaquinone-8) | 2-Demethylmenaquinone 8 + Glycerol 3-phosphate -> 2-Demethylmenaquinol 8 + Dihydroxyacetone phosphate | cytosol | 1.1.99.5 | U3W_RS08100 | -
glycerol 3 phosphate dehydrogenase FAD irreversible | FAD + Glycerol 3-phosphate -> Dihydroxyacetone phosphate + FADH2 | cytosol | - | U3W_RS08100 | -
Phosphatidylserine syntase (n-C18:0) | CDP-1,2-dioctadecanoylglycerol + L-serine -> CMP + H+ + phosphatidylserine (dioctadecanoyl, n-C18:0) | cytosol | 2.7.8.8 | - | -
Phosphatidylserine decarboxylase (n-C18:0) | H+ + phosphatidylserine (dioctadecanoyl, n-C18:0) -> CO2 + phosphatidylethanolamine (dioctadecanoyl, n-C18:0) | cytosol | 4.1.1.65 | - | -
anteisopentadecanoyl-UDP-glucosyltransferase (monoglucosyl) | 1,2-Dianteisopentadecanoyl-sn-glycerol + UDPglucose <-> H+ + Monoglucosyl-1,2 dianteisopentadecanoylglycerol + UDP | cytosol | - | U3W_RS06690 | -
anteisopentadecanoyl-UDP-glucosyltransferase (diglucosyl) | Monoglucosyl-1,2 dianteisopentadecanoylglycerol + UDPglucose <-> Diglucosyl-1,2 dianteisopentadecanoylglycerol + H+ + UDP | cytosol | - | U3W_RS06690 | -
6-carboxyhexanoate-CoA ligase | ATP + CoA + Pimelate -> AMP + Pimeloyl-CoA + Diphosphate | cytosol | 6.2.1.14 | - | -
diacylglycerol kinase (n-C12:0) | 1,2-Diacyl-sn-glycerol (didodecanoyl, n-C12:0) + ATP -> ADP + H+ + 1,2-didodecanoyl-sn-glycerol 3-phosphate | cytosol | 2.7.1.107 | U3W_RS09410 | -
diacylglycerol kinase (n-C14:0) | 1,2-Diacyl-sn-glycerol (ditetradecanoyl, n-C14:0) + ATP -> ADP + H+ + 1,2-ditetradecanoyl-sn-glycerol 3-phosphate | cytosol | 2.7.1.107 | U3W_RS09410 | -
diacylglycerol kinase (n-C14:1) | 1,2-Diacyl-sn-glycerol (ditetradec-7-enoyl, n-C14:1) + ATP -> ADP + H+ + 1,2-ditetradec-7-enoyl-sn-glycerol 3-phosphate | cytosol | 2.7.1.107 | U3W_RS09410 | -
diacylglycerol kinase (n-C16:0) | 1,2-Diacyl-sn-glycerol (dihexadecanoyl, n-C16:0) + ATP -> ADP + H+ + 1,2-dihexadecanoyl-sn-glycerol 3-phosphate | cytosol | 2.7.1.107 | U3W_RS09410 | -
diacylglycerol kinase (n-C16:1) | 1,2-Diacyl-sn-glycerol (dihexadec-9-enoyl, n-C16:1) + ATP -> ADP + H+ + 1,2-dihexadec-9-enoyl-sn-glycerol 3-phosphate | cytosol | 2.7.1.107 | U3W_RS09410 | -
diacylglycerol kinase (n-C18:1) | 1,2-Diacyl-sn-glycerol (dioctadec-11-enoyl, n-C18:1) + ATP -> ADP + H+ + 1,2-dioctadec-11-enoyl-sn-glycerol 3-phosphate | cytosol | 2.7.1.107 | U3W_RS09410 | -
Glycerophosphodiester Phosphodiesterase (Glycerophosphocholine) | sn-Glycero-3-phosphocholine + H2O -> Choline + Glycerol 3-phosphate + H+ | cytosol | 3.1.4.2, 3.1.4.46 | (U3W_RS07195 or U3W_RS15470) or (U3W_RS16360 or U3W_RS10140 or U3W_RS06410) | -
anteisopentadecanoyl-Diacylglycerol kinase | 1,2-Dianteisopentadecanoyl-sn-glycerol + ATP -> ADP + H+ + 1,2-dianteisopentadecanoyl-sn-glycerol 3-phosphate (12-methyl-tetradecanoyl, anteiso-C15) | cytosol | 2.7.1.107 | U3W_RS09410 | -
isohexadecanoyl-Diacylglycerol kinase | 1,2-Diisohexadecanoyl-sn-glycerol + ATP -> ADP + H+ + 1,2-diisohexadecanoyl-sn-glycerol 3-phosphate (14-methyl-pentadecanoyl, iso-C16) | cytosol | 2.7.1.107 | U3W_RS09410 | -
isopentadecanoyl-Diacylglycerol kinase | 1,2-Diisopentadecanoyl-sn-glycerol + ATP -> ADP + H+ + 1,2-diisopentadecanoyl-sn-glycerol 3-phosphate (13-methyl-tetradecanoyl, iso-C15) | cytosol | 2.7.1.107 | U3W_RS09410 | -
isotetradecanoyl-Diacylglycerol kinase | 1,2-Diisotetradecanoyl-sn-glycerol + ATP -> ADP + H+ + 1,2-diisotetradecanoyl-sn-glycerol 3-phosphate (12-methyl-tridecanoyl, iso-C14) | cytosol | 2.7.1.107 | U3W_RS09410 | -
Lysophospholipase L1 (2-acylglycerophosphoethanolamine, n-C12:0) | 1-Acyl-sn-glycero-3-phosphoethanolamine (n-C12:0) + H2O -> laurate + sn-Glycero-3-phosphoethanolamine + H+ | cytosol | 3.1.1.5 | U3W_RS08105 or U3W_RS10345 | -
Glycerophosphodiester phosphodiesterase (Glycerophosphoethanolamine) | sn-Glycero-3-phosphoethanolamine + H2O -> Ethanolamine + Glycerol 3-phosphate + H+ | cytosol | 3.1.4.46 | (U3W_RS07195 or U3W_RS15470) or (U3W_RS06410 or U3W_RS10140 or U3W_RS16360) | -
Lysophospholipase L1 (2-acylglycerophosphoethanolamine, n-C14:0) | 1-Acyl-sn-glycero-3-phosphoethanolamine (n-C14:0) + H2O -> sn-Glycero-3-phosphoethanolamine + H+ + tetradecanoate (n-C14:0) | cytosol | 3.1.1.5 | U3W_RS08105 or U3W_RS10345 | -
Lysophospholipase L1 (2-acylglycerophosphoethanolamine, n-C14:1) | 1-Acyl-sn-glycero-3-phosphoethanolamine (n-C14:1) + H2O -> sn-Glycero-3-phosphoethanolamine + H+ + tetradecenoate (n-C14:1) | cytosol | 3.1.1.5 | U3W_RS10345 or U3W_RS08105 | -
Lysophospholipase L1 (2-acylglycerophosphoethanolamine, n-C16:0) | 1-Acyl-sn-glycero-3-phosphoethanolamine (n-C16:0) + H2O -> sn-Glycero-3-phosphoethanolamine + H+ + Hexadecanoate (n-C16:0) | cytosol | 3.1.1.5 | U3W_RS10345 or U3W_RS08105 | -
Lysophospholipase L1 (2-acylglycerophosphoethanolamine, n-C16:1) | 1-Acyl-sn-glycero-3-phosphoethanolamine (n-C16:1) + H2O -> sn-Glycero-3-phosphoethanolamine + H+ + Hexadecenoate (n-C16:1) | cytosol | 3.1.1.5 | U3W_RS10345 or U3W_RS08105 | -
Lysophospholipase L1 (2-acylglycerophosphoethanolamine, n-C18:0) | 1-Acyl-sn-glycero-3-phosphoethanolamine (n-C18:0) + H2O -> sn-Glycero-3-phosphoethanolamine + H+ + octadecanoate (n-C18:0) | cytosol | 3.1.1.5 | U3W_RS10345 or U3W_RS08105 | -
Lysophospholipase L1 (2-acylglycerophosphoethanolamine, n-C18:1) | 1-Acyl-sn-glycero-3-phosphoethanolamine (n-C18:1) + H2O -> sn-Glycero-3-phosphoethanolamine + H+ + octadecenoate (n-C18:1) | cytosol | 3.1.1.5 | U3W_RS08105 or U3W_RS10345 | -
Lysophospholipase L1 (2-acylglycerophosphoglycerol, n-C12:0) | 1-Acyl-sn-glycero-3-phosphoglycerol (n-C12:0) + H2O -> laurate + Glycerophosphoglycerol + H+ | cytosol | 3.1.1.5 | U3W_RS08105 or U3W_RS10345 | -
Glycerophosphodiester phosphodiesterase (Glycerophosphoglycerol) | Glycerophosphoglycerol + H2O -> Glycerol 3-phosphate + Glycerol + H+ | cytosol | 3.1.4.46 | (U3W_RS07195 or U3W_RS15470) or (U3W_RS10140 or U3W_RS06410 or U3W_RS16360) | -
Lysophospholipase L1 (2-acylglycerophosphoglycerol, n-C14:0) | 1-Acyl-sn-glycero-3-phosphoglycerol (n-C14:0) + H2O -> Glycerophosphoglycerol + H+ + tetradecanoate (n-C14:0) | cytosol | 3.1.1.5 | U3W_RS08105 or U3W_RS10345 | -
Lysophospholipase L1 (2-acylglycerophosphoglycerol, n-C14:1) | 1-Acyl-sn-glycero-3-phosphoglycerol (n-C14:1) + H2O -> Glycerophosphoglycerol + H+ + tetradecenoate (n-C14:1) | cytosol | 3.1.1.5 | U3W_RS08105 or U3W_RS10345 | -
Lysophospholipase L1 (2-acylglycerophosphoglycerol, n-C16:0) | 1-Acyl-sn-glycero-3-phosphoglycerol (n-C16:0) + H2O -> Glycerophosphoglycerol + H+ + Hexadecanoate (n-C16:0) | cytosol | 3.1.1.5 | U3W_RS10345 or U3W_RS08105 | -
Lysophospholipase L1 (2-acylglycerophosphoglycerol, n-C16:1) | 1-Acyl-sn-glycero-3-phosphoglycerol (n-C16:1) + H2O -> Glycerophosphoglycerol + H+ + Hexadecenoate (n-C16:1) | cytosol | 3.1.1.5 | U3W_RS10345 or U3W_RS08105 | -
Lysophospholipase L1 (2-acylglycerophosphoglycerol, n-C18:0) | 1-Acyl-sn-glycero-3-phosphoglycerol (n-C18:0) + H2O -> Glycerophosphoglycerol + H+ + octadecanoate (n-C18:0) | cytosol | 3.1.1.5 | U3W_RS08105 or U3W_RS10345 | -
Lysophospholipase L1 (2-acylglycerophosphoglycerol, n-C18:1) | 1-Acyl-sn-glycero-3-phosphoglycerol (n-C18:1) + H2O -> Glycerophosphoglycerol + H+ + octadecenoate (n-C18:1) | cytosol | 3.1.1.5 | U3W_RS08105 or U3W_RS10345 | -
Lysophospholipase L2 (2-acylglycerophosphotidate, n-C12:0) | 2-dodecanoyl-sn-glycerol 3-phosphate + H2O -> laurate + Glycerol 3-phosphate + 2 H+ | cytosol | 3.1.1.5 | U3W_RS10345 or U3W_RS08105 | -
Lysophospholipase L2 (2-acylglycerophosphotidate, n-C14:0) | 2-tetradecanoyl-sn-glycerol 3-phosphate + H2O -> Glycerol 3-phosphate + 2 H+ + tetradecanoate (n-C14:0) | cytosol | 3.1.1.5 | U3W_RS10345 or U3W_RS08105 | -
Lysophospholipase L2 (2-acylglycerophosphotidate, n-C14:1) | 2-tetradec-7-enoyl-sn-glycerol 3-phosphate + H2O -> Glycerol 3-phosphate + 2 H+ + tetradecenoate (n-C14:1) | cytosol | 3.1.1.5 | U3W_RS10345 or U3W_RS08105 | -
Lysophospholipase L2 (2-acylglycerophosphotidate, n-C16:0) | 2-hexadecanoyl-sn-glycerol 3-phosphate + H2O -> Glycerol 3-phosphate + 2 H+ + Hexadecanoate (n-C16:0) | cytosol | 3.1.1.5 | U3W_RS10345 or U3W_RS08105 | -
Lysophospholipase L2 (2-acylglycerophosphotidate, n-C16:1) | 2-hexadec-9-enoyl-sn-glycerol 3-phosphate + H2O -> Glycerol 3-phosphate + 2 H+ + Hexadecenoate (n-C16:1) | cytosol | 3.1.1.5 | U3W_RS08105 or U3W_RS10345 | -
Lysophospholipase L2 (2-acylglycerophosphotidate, n-C18:0) | 2-octadecanoyl-sn-glycerol 3-phosphate + H2O -> Glycerol 3-phosphate + 2 H+ + octadecanoate (n-C18:0) | cytosol | 3.1.1.5 | U3W_RS08105 or U3W_RS10345 | -
Lysophospholipase L2 (2-acylglycerophosphotidate, n-C18:1) | 2-octadec-11-enoyl-sn-glycerol 3-phosphate + H2O -> Glycerol 3-phosphate + 2 H+ + octadecenoate (n-C18:1) | cytosol | 3.1.1.5 | U3W_RS10345 or U3W_RS08105 | -
Lysophospholipase L2 (2-acylglycerophosphoethanolamine, n-C12:0) | 2-Acyl-sn-glycero-3-phosphoethanolamine (n-C12:0) + H2O -> laurate + sn-Glycero-3-phosphoethanolamine + H+ | cytosol | 3.1.1.5 | U3W_RS08105 or U3W_RS10345 | -
Lysophospholipase L2 (2-acylglycerophosphoethanolamine, n-C14:0) | 2-Acyl-sn-glycero-3-phosphoethanolamine (n-C14:0) + H2O -> sn-Glycero-3-phosphoethanolamine + H+ + tetradecanoate (n-C14:0) | cytosol | 3.1.1.5 | U3W_RS08105 or U3W_RS10345 | -
Lysophospholipase L2 (2-acylglycerophosphoethanolamine, n-C14:1) | 2-Acyl-sn-glycero-3-phosphoethanolamine (n-C14:1) + H2O -> sn-Glycero-3-phosphoethanolamine + H+ + tetradecenoate (n-C14:1) | cytosol | 3.1.1.5 | U3W_RS10345 or U3W_RS08105 | -
Lysophospholipase L2 (2-acylglycerophosphoethanolamine, n-C16:0) | 2-Acyl-sn-glycero-3-phosphoethanolamine (n-C16:0) + H2O -> sn-Glycero-3-phosphoethanolamine + H+ + Hexadecanoate (n-C16:0) | cytosol | 3.1.1.5 | U3W_RS10345 or U3W_RS08105 | -
Lysophospholipase L2 (2-acylglycerophosphoethanolamine, n-C16:1) | 2-Acyl-sn-glycero-3-phosphoethanolamine (n-C16:1) + H2O -> sn-Glycero-3-phosphoethanolamine + H+ + Hexadecenoate (n-C16:1) | cytosol | 3.1.1.5 | U3W_RS08105 or U3W_RS10345 | -
Lysophospholipase L2 (2-acylglycerophosphoethanolamine, n-C18:0) | 2-Acyl-sn-glycero-3-phosphoethanolamine (n-C18:0) + H2O -> sn-Glycero-3-phosphoethanolamine + H+ + octadecanoate (n-C18:0) | cytosol | 3.1.1.5 | U3W_RS10345 or U3W_RS08105 | -
Lysophospholipase L2 (2-acylglycerophosphoethanolamine, n-C18:1) | 2-Acyl-sn-glycero-3-phosphoethanolamine (n-C18:1) + H2O -> sn-Glycero-3-phosphoethanolamine + H+ + octadecenoate (n-C18:1) | cytosol | 3.1.1.5 | U3W_RS08105 or U3W_RS10345 | -
Lysophospholipase L2 (2-acylglycerophosphoglycerol, n-C12:0) | 2-Acyl-sn-glycero-3-phosphoglycerol (n-C12:0) + H2O -> laurate + Glycerophosphoglycerol + H+ | cytosol | 3.1.1.5 | U3W_RS10345 or U3W_RS08105 | -
Lysophospholipase L2 (2-acylglycerophosphoglycerol, n-C14:0) | 2-Acyl-sn-glycero-3-phosphoglycerol (n-C14:0) + H2O -> Glycerophosphoglycerol + H+ + tetradecanoate (n-C14:0) | cytosol | 3.1.1.5 | U3W_RS08105 or U3W_RS10345 | -
Lysophospholipase L2 (2-acylglycerophosphoglycerol, n-C14:1) | 2-Acyl-sn-glycero-3-phosphoglycerol (n-C14:1) + H2O -> Glycerophosphoglycerol + H+ + tetradecenoate (n-C14:1) | cytosol | 3.1.1.5 | U3W_RS08105 or U3W_RS10345 | -
Lysophospholipase L2 (2-acylglycerophosphoglycerol, n-C16:0) | 2-Acyl-sn-glycero-3-phosphoglycerol (n-C16:0) + H2O -> Glycerophosphoglycerol + H+ + Hexadecanoate (n-C16:0) | cytosol | 3.1.1.5 | U3W_RS10345 or U3W_RS08105 | -
Lysophospholipase L2 (2-acylglycerophosphoglycerol, n-C16:1) | 2-Acyl-sn-glycero-3-phosphoglycerol (n-C16:1) + H2O -> Glycerophosphoglycerol + H+ + Hexadecenoate (n-C16:1) | cytosol | 3.1.1.5 | U3W_RS10345 or U3W_RS08105 | -
Lysophospholipase L2 (2-acylglycerophosphoglycerol, n-C18:0) | 2-Acyl-sn-glycero-3-phosphoglycerol (n-C18:0) + H2O -> Glycerophosphoglycerol + H+ + octadecanoate (n-C18:0) | cytosol | 3.1.1.5 | U3W_RS10345 or U3W_RS08105 | -
Lysophospholipase L2 (2-acylglycerophosphoglycerol, n-C18:1) | 2-Acyl-sn-glycero-3-phosphoglycerol (n-C18:1) + H2O -> Glycerophosphoglycerol + H+ + octadecenoate (n-C18:1) | cytosol | 3.1.1.5 | U3W_RS08105 or U3W_RS10345 | -

Genes: U3W_RS07745, U3W_RS10170, U3W_RS06690, U3W_RS14870, U3W_RS12230, U3W_RS08195, U3W_RS09410, U3W_RS07905, U3W_RS08365, U3W_RS07740, U3W_RS04940, U3W_RS08945, U3W_RS08100, U3W_RS08095, U3W_RS07195, U3W_RS15470, U3W_RS16360, U3W_RS10140, U3W_RS06410, U3W_RS08105, U3W_RS10345, U3W_RS08015